Fatty acid degradation in Saccharomyces cerevisiae S288C
Subsystem of Model Exported from COBRA Toolbox (hongzhonglu/yeast_GEM_multi_omics_analysis), a genome-scale metabolic model of Saccharomyces cerevisiae S288C. It holds 38 reactions and 4 genes.

- 2 acetyl-CoA ⇌ acetoacetyl-CoA + CoA in the cytoplasm. acetyl-CoA C-acetyltransferase, encoded by ERG10 [YPL028W].
- 2 acetyl-CoA ⇌ acetoacetyl-CoA + CoA in the cytoplasm. acetyl-CoA C-acetyltransferase, encoded by ERG10 [YPL028W].
- oxygen + icosanoyl-CoA → hydrogen peroxide + trans-icos-2-enoyl-CoA in the cytoplasm. acyl-CoA oxidase (icosanoyl-CoA), encoded by POX1 [YGL205W].
- H2O + trans-icos-2-enoyl-CoA → (R)-3-hydroxyicosanoyl-CoA in the cytoplasm. 2-enoyl-CoA hydratase (3-hydroxyicosanoyl-CoA), encoded by FOX2 [YKR009C].
- NAD + (R)-3-hydroxyicosanoyl-CoA → H+ + NADH + 3-oxoicosanoyl-CoA in the cytoplasm. 3-hydroxyacyl-CoA dehydrogenase (3-oxoicosanoyl-CoA), encoded by FOX2 [YKR009C].
- CoA + 3-oxoicosanoyl-CoA → acetyl-CoA + stearoyl-CoA in the cytoplasm. acetyl-CoA C-acyltransferase (stearoyl-CoA), encoded by POT1 [YIL160C].
- oxygen + stearoyl-CoA → hydrogen peroxide + trans-octadec-2-enoyl-CoA in the cytoplasm. acyl-CoA oxidase (octadecanoyl-CoA), encoded by POX1 [YGL205W].
- H2O + trans-octadec-2-enoyl-CoA → 3-hydroxyoctadecanoyl-CoA in the cytoplasm. 2-enoyl-CoA hydratase (3-hydroxyoctadecanoyl-CoA), encoded by FOX2 [YKR009C].
- 3-hydroxyoctadecanoyl-CoA + NAD → 3-oxooctadecanoyl-CoA + H+ + NADH in the cytoplasm. 3-hydroxyacyl-CoA dehydrogenase (3-oxooctadecanoyl-CoA), encoded by FOX2 [YKR009C].
- 3-oxooctadecanoyl-CoA + CoA → acetyl-CoA + palmitoyl-CoA in the cytoplasm. acetyl-CoA C-acyltransferase (palmitoyl-CoA), encoded by POT1 [YIL160C].
- oxygen + palmitoyl-CoA → hexadec-2-enoyl-CoA + hydrogen peroxide in the cytoplasm. acyl-CoA oxidase (hexadecanoyl-CoA), encoded by POX1 [YGL205W].
- H2O + hexadec-2-enoyl-CoA → (S)-3-hydroxypalmitoyl-CoA in the cytoplasm. 2-enoyl-CoA hydratase (3-hydroxyhexadecanoyl-CoA), encoded by FOX2 [YKR009C].
- (S)-3-hydroxypalmitoyl-CoA + NAD → 3-oxopalmitoyl-CoA + H+ + NADH in the cytoplasm. 3-hydroxyacyl-CoA dehydrogenase (3-oxohexadecanoyl-CoA), encoded by FOX2 [YKR009C].
- 3-oxopalmitoyl-CoA + CoA → acetyl-CoA + myristoyl-CoA in the cytoplasm. acetyl-CoA C-acyltransferase (myristoyl-CoA), encoded by POT1 [YIL160C].
- myristoyl-CoA + oxygen → hydrogen peroxide + trans-tetradec-2-enoyl-CoA in the cytoplasm. acyl-CoA oxidase (tetradecanoyl-CoA), encoded by POX1 [YGL205W].
- H2O + trans-tetradec-2-enoyl-CoA → (S)-3-hydroxytetradecanoyl-CoA in the cytoplasm. 2-enoyl-CoA hydratase (3-hydroxytetradecanoyl-CoA), encoded by FOX2 [YKR009C].
- (S)-3-hydroxytetradecanoyl-CoA + NAD → 3-oxotetradecanoyl-CoA + H+ + NADH in the cytoplasm. 3-hydroxyacyl-CoA dehydrogenase (3-oxotetradecanoyl-CoA), encoded by FOX2 [YKR009C].
- 3-oxotetradecanoyl-CoA + CoA → acetyl-CoA + lauroyl-CoA in the cytoplasm. acetyl-CoA C-acyltransferase (lauroyl-CoA), encoded by POT1 [YIL160C].
- lauroyl-CoA + oxygen → hydrogen peroxide + trans-dodec-2-enoyl-CoA in the cytoplasm. acyl-CoA oxidase (dodecanoyl-CoA), encoded by POX1 [YGL205W].
- H2O + trans-dodec-2-enoyl-CoA → (R)-3-hydroxylauroyl-CoA in the cytoplasm. 2-enoyl-CoA hydratase (3-hydroxydodecanoyl-CoA), encoded by FOX2 [YKR009C].
- (R)-3-hydroxylauroyl-CoA + NAD → 3-oxolauroyl-CoA + H+ + NADH in the cytoplasm. 3-hydroxyacyl-CoA dehydrogenase (3-oxododecanoyl-CoA), encoded by FOX2 [YKR009C].
- 3-oxolauroyl-CoA + CoA → acetyl-CoA + decanoyl-CoA in the cytoplasm. acetyl-CoA C-acyltransferase (decanoyl-CoA), encoded by POT1 [YIL160C].
- decanoyl-CoA + oxygen → hydrogen peroxide + trans-dec-2-enoyl-CoA in the cytoplasm. acyl-CoA oxidase (decanoyl-CoA), encoded by POX1 [YGL205W].
- H2O + trans-dec-2-enoyl-CoA → (R)-3-hydroxydecanoyl-CoA in the cytoplasm. 2-enoyl-CoA hydratase (3-hydroxydecanoyl-CoA), encoded by FOX2 [YKR009C].
- (R)-3-hydroxydecanoyl-CoA + NAD → 3-oxodecanoyl-CoA + H+ + NADH in the cytoplasm. 3-hydroxyacyl-CoA dehydrogenase (3-oxodecanoyl-CoA), encoded by FOX2 [YKR009C].
- 3-oxodecanoyl-CoA + CoA → acetyl-CoA + octanoyl-CoA in the cytoplasm. acetyl-CoA C-acyltransferase (octanoyl-CoA), encoded by POT1 [YIL160C].
- octanoyl-CoA + oxygen → hydrogen peroxide + trans-oct-2-enoyl-CoA in the cytoplasm. acyl-CoA oxidase (octanoyl-CoA), encoded by POX1 [YGL205W].
- 4 H+ + H2O + trans-oct-2-enoyl-CoA → (R)-3-hydroxyoctanoyl-CoA in the cytoplasm. 2-enoyl-CoA hydratase (3-hydroxyoctanoyl-CoA), encoded by FOX2 [YKR009C]. MetaNetX ID curated (PR #220) | model.S(608,950) curated (PR #222)
- NAD + (R)-3-hydroxyoctanoyl-CoA → H+ + NADH + 3-oxooctanoyl-CoA in the cytoplasm. 3-hydroxyacyl-CoA dehydrogenase (3-oxooctanoyl-CoA), encoded by FOX2 [YKR009C].
- CoA + 3-oxooctanoyl-CoA → acetyl-CoA + hexanoyl-CoA in the cytoplasm. acetyl-CoA C-acyltransferase (hexanoyl-CoA), encoded by POT1 [YIL160C].
- oxygen + hexanoyl-CoA → hydrogen peroxide + trans-hex-2-enoyl-CoA in the cytoplasm. acyl-CoA oxidase (hexanoyl-CoA), encoded by POX1 [YGL205W]. MetaNetX ID curated (PR #220)
- H2O + trans-hex-2-enoyl-CoA → (R)-3-hydroxyhexanoyl-CoA in the cytoplasm. 2-enoyl-CoA hydratase (3-hydroxyhexanoyl-CoA), encoded by FOX2 [YKR009C].
- NAD + (R)-3-hydroxyhexanoyl-CoA → H+ + NADH + 3-oxohexanoyl-CoA in the cytoplasm. 3-hydroxyacyl-CoA dehydrogenase (3-oxohexanoyl-CoA), encoded by FOX2 [YKR009C].
- CoA + 3-oxohexanoyl-CoA → acetyl-CoA + butanoyl-CoA in the cytoplasm. acetyl-CoA C-acyltransferase (butanoyl-CoA), encoded by POT1 [YIL160C].
- oxygen + butanoyl-CoA → hydrogen peroxide + but-2-enoyl-CoA in the cytoplasm. acyl-CoA oxidase (butanoyl-CoA), encoded by POX1 [YGL205W]. MetaNetX ID curated (PR #220)
- H2O + but-2-enoyl-CoA → 4 H+ + (R)-3-hydroxybutanoyl-CoA in the cytoplasm. 2-enoyl-CoA hydratase (3-hydroxybutanoyl-CoA), encoded by FOX2 [YKR009C]. model.S(608,948) curated (PR #222)
- NAD + (R)-3-hydroxybutanoyl-CoA → H+ + NADH + acetoacetyl-CoA in the cytoplasm. 3-hydroxyacyl-CoA dehydrogenase (3-oxobutanoyl-CoA), encoded by FOX2 [YKR009C].
- CoA + acetoacetyl-CoA → 2 acetyl-CoA in the cytoplasm. acetyl-CoA C-acyltransferase (acetyl-CoA), encoded by POT1 [YIL160C].